A KEGG organism pathway
Organism: Mycolicibacterium phlei (Prokaryotes > Bacteria > Actinomycetota > Mycolicibacterium)
Genes are placed on KEGG's reference pathway by orthology. The organism may not use every step.
Only part of this genome's gene assignments is listed here. (part 3 of 3)

Further reactions:
* sn-Glycerol 3-phosphate <=> Glycerone phosphate. sn-Glycerol 3-phosphate + FAD <=> Glycerone phosphate + FADH2 (R00848, EC 1.1.5.3). Catalysed by glycerol-3-phosphate dehydrogenase: glpD_1 (MPHLCCUG_01527), glpD_2 (MPHLCCUG_03397), glpA (MPHLCCUG_03571), lhgO_2 (MPHLCCUG_04309).
* sn-Glycerol 3-phosphate <=> 1-Acyl-sn-glycerol 3-phosphate. sn-Glycerol 3-phosphate + Acyl-CoA <=> 1-Acyl-sn-glycerol 3-phosphate + CoA (R00851, EC 2.3.1.15). Catalysed by glycerol-3-phosphate O-acyltransferase: plsB (MPHLCCUG_03647).
* D-Ribulose 5-phosphate <=> D-Xylulose 5-phosphate (R01529, EC 5.1.3.1). Catalysed by ribulose-phosphate 3-epimerase: rpe (MPHLCCUG_02924).
* 2-Polyprenyl-6-methoxy-1,4-benzoquinone <=> 2-Polyprenyl-3-methyl-6-methoxy-1,4-benzoquinone. 2-Polyprenyl-6-methoxy-1,4-benzoquinone + S-Adenosyl-L-methionine <=> 2-Polyprenyl-3-methyl-6-methoxy-1,4-benzoquinone + S-Adenosyl-L-homocysteine (R08774). Catalysed by demethylmenaquinone methyltransferase / 2-methoxy-6-polyprenyl-1,4-benzoquinol methylase: ubiE_1.
* D-Fructose 6-phosphate <=> D-Fructose 1,6-bisphosphate. ATP + D-Fructose 6-phosphate <=> ADP + D-Fructose 1,6-bisphosphate (R00756, EC 2.7.1.11). Catalysed by 6-phosphofructokinase 2: pfkB (MPHLCCUG_04337); ATP-dependent phosphofructokinase / diphosphate-dependent phosphofructokinase: pfkA (MPHLCCUG_02028).
* D-Fructose 1,6-bisphosphate <=> Glycerone phosphate + D-Glyceraldehyde 3-phosphate (R01068, EC 4.1.2.13). Catalysed by fructose-bisphosphate aldolase, class I: fda (MPHLCCUG_02741); fructose-bisphosphate aldolase, class II: fba (MPHLCCUG_04670).
* D-Glyceraldehyde 3-phosphate <=> Glycerone phosphate (R01015, EC 5.3.1.1). Catalysed by triosephosphate isomerase (TIM): tpiA_1 (MPHLCCUG_02905).
* D-Glyceraldehyde 3-phosphate <=> 3-Phospho-D-glyceroyl phosphate. D-Glyceraldehyde 3-phosphate + Orthophosphate + NAD+ <=> 3-Phospho-D-glyceroyl phosphate + NADH + H+ (R01061, EC 1.2.1.12). Catalysed by glyceraldehyde 3-phosphate dehydrogenase (phosphorylating): gapA (MPHLCCUG_02907).
* D-Glyceraldehyde 3-phosphate + D-Fructose 6-phosphate <=> D-Erythrose 4-phosphate + D-Xylulose 5-phosphate. D-Fructose 6-phosphate + D-Glyceraldehyde 3-phosphate <=> D-Erythrose 4-phosphate + D-Xylulose 5-phosphate (R01067, EC 2.2.1.1). Catalysed by transketolase: tkt (MPHLCCUG_02896).
* D-Glyceraldehyde 3-phosphate + Sedoheptulose 7-phosphate <=> D-Xylulose 5-phosphate + D-Ribose 5-phosphate. Sedoheptulose 7-phosphate + D-Glyceraldehyde 3-phosphate <=> D-Ribose 5-phosphate + D-Xylulose 5-phosphate (R01641, EC 2.2.1.1). Catalysed by transketolase: tkt.
* D-Ribose 5-phosphate <=> 5-Phospho-alpha-D-ribose 1-diphosphate. ATP + D-Ribose 5-phosphate <=> AMP + 5-Phospho-alpha-D-ribose 1-diphosphate (R01049, EC 2.7.6.1). Catalysed by ribose-phosphate pyrophosphokinase: prs (MPHLCCUG_04363).
* D-Ribose 5-phosphate <=> D-Ribulose 5-phosphate (R01056, EC 5.3.1.6). Catalysed by ribose 5-phosphate isomerase B: rpiB_1 (MPHLCCUG_02596), ywlF (MPHLCCUG_03581), rpiB_2 (MPHLCCUG_03626).
* D-Glyceraldehyde 3-phosphate + Sedoheptulose 7-phosphate <=> D-Erythrose 4-phosphate + D-Fructose 6-phosphate. Sedoheptulose 7-phosphate + D-Glyceraldehyde 3-phosphate <=> D-Erythrose 4-phosphate + D-Fructose 6-phosphate (R08575, EC 2.2.1.2). Catalysed by transaldolase: tal (MPHLCCUG_02897).
* D-Fructose 6-phosphate <=> D-Fructose 1,6-bisphosphate. D-Fructose 1,6-bisphosphate + H2O <=> D-Fructose 6-phosphate + Orthophosphate (R00762, EC 3.1.3.11). Catalysed by fructose-1,6-bisphosphatase II: glpX (MPHLCCUG_04239).
* D-Fructose 6-phosphate <=> D-Fructose 1,6-bisphosphate. Diphosphate + D-Fructose 6-phosphate <=> Orthophosphate + D-Fructose 1,6-bisphosphate (R00764, EC 2.7.1.90). Catalysed by ATP-dependent phosphofructokinase / diphosphate-dependent phosphofructokinase: pfkA.
* 2-Oxoadipate <=> Glutaryl-CoA. 2-Oxoadipate + CoA + NAD+ <=> Glutaryl-CoA + CO2 + NADH + H+ (R01933, EC 1.2.1.-). Catalysed by dihydrolipoyl dehydrogenase: lpdC.
* Glutaryl-CoA <=> Crotonoyl-CoA. Glutaryl-CoA + Electron-transferring flavoprotein <=> Crotonoyl-CoA + Reduced electron-transferring flavoprotein + CO2 (R02488, EC 1.3.8.6). Catalysed by glutaryl-CoA dehydrogenase: acdA_16 (MPHLCCUG_04817).
* Indole <=> L-Tryptophan. L-Serine + Indole <=> L-Tryptophan + H2O (R00674, EC 4.2.1.20). Catalysed by tryptophan synthase alpha chain: trpA; tryptophan synthase beta chain: trpB_2; tryptophan synthase beta chain: trpB_1.
* L-Arginine <=> L-Citrulline. L-Arginine + H2O <=> L-Citrulline + Ammonia (R00552, EC 3.5.3.6). Catalysed by arginine deiminase: arcA_1 (MPHLCCUG_00997), arcA_2 (MPHLCCUG_01279).
* Agmatine <=> Putrescine. Agmatine + H2O <=> Putrescine + Urea (R01157, EC 3.5.3.11). Catalysed by agmatinase: gbh_1 (MPHLCCUG_02444), gbh_4 (MPHLCCUG_04521), gbh_5 (MPHLCCUG_04927).
* Propanoyl-CoA <=> (S)-Methylmalonyl-CoA. ATP + Propanoyl-CoA + HCO3- <=> ADP + Orthophosphate + (S)-Methylmalonyl-CoA (R01859, EC 6.4.1.3). Catalysed by acetyl-CoA/propionyl-CoA/long-chain acyl-CoA carboxylase, biotin carboxylase, biotin carboxyl carrier protein: accA1_2; acetyl-CoA/propionyl-CoA carboxylase carboxyl transferase subunit: accD6; propionyl-CoA/long-chain acyl-CoA carboxylase carboxyl transferase subunit: accD5_3 (MPHLCCUG_01592); acyl-CoA carboxylase epsilon subunit: MPHLCCUG_01591.
* Isocitrate <=> Oxalosuccinate. Isocitrate + NADP+ <=> Oxalosuccinate + NADPH + H+ (R01899, EC 1.1.1.42). Catalysed by isocitrate dehydrogenase: icd (MPHLCCUG_01491).
* Oxalosuccinate <=> 2-Oxoglutarate. Oxalosuccinate <=> 2-Oxoglutarate + CO2 (R00268, EC 1.1.1.42). Catalysed by isocitrate dehydrogenase: icd.
* (S)-Malate <=> Oxaloacetate. (S)-Malate + Quinone <=> Oxaloacetate + Hydroquinone (R00361, EC 1.1.5.4). Catalysed by malate dehydrogenase (quinone): mqo (MPHLCCUG_03213).
* (S)-Malate <=> Fumarate. (S)-Malate <=> Fumarate + H2O (R01082, EC 4.2.1.2). Catalysed by fumarate hydratase, class II: fumC (MPHLCCUG_04240).
* D-Glucose 1-phosphate <=> alpha-D-Glucose 6-phosphate (R00959, EC 5.4.2.2). Catalysed by phosphoglucomutase: pgm (MPHLCCUG_01843).
* alpha-D-Glucose 6-phosphate <=> beta-D-Glucose 6-phosphate (R02739, EC 5.3.1.9). Catalysed by glucose-6-phosphate isomerase: pgi_2 (MPHLCCUG_00928).
* beta-D-Glucose 6-phosphate <=> D-Glucono-1,5-lactone 6-phosphate. beta-D-Glucose 6-phosphate + NADP+ <=> D-Glucono-1,5-lactone 6-phosphate + NADPH + H+ (R02736, EC 1.1.1.363, 1.1.1.49). Catalysed by glucose-6-phosphate 1-dehydrogenase: zwf (MPHLCCUG_02898).
* D-Glucono-1,5-lactone 6-phosphate <=> 6-Phospho-D-gluconate. D-Glucono-1,5-lactone 6-phosphate + H2O <=> 6-Phospho-D-gluconate (R02035, EC 3.1.1.31). Catalysed by 6-phosphogluconolactonase: pgl (MPHLCCUG_02900).
* 6-Phospho-D-gluconate <=> D-Ribulose 5-phosphate. 6-Phospho-D-gluconate + NADP+ <=> D-Ribulose 5-phosphate + CO2 + NADPH + H+ (R01528, EC 1.1.1.44). Catalysed by 6-phosphogluconate dehydrogenase: gnd (MPHLCCUG_00003), gndA (MPHLCCUG_02366).
* 6-Phospho-D-gluconate <=> D-Ribulose 5-phosphate. 6-Phospho-D-gluconate + NAD+ <=> D-Ribulose 5-phosphate + CO2 + NADH + H+ (R10221, EC 1.1.1.343). Catalysed by 6-phosphogluconate dehydrogenase: gnd, gndA.
* beta-D-Glucose 6-phosphate <=> D-Glucono-1,5-lactone 6-phosphate. beta-D-Glucose 6-phosphate + NAD+ <=> D-Glucono-1,5-lactone 6-phosphate + NADH + H+ (R10907, EC 1.1.1.363). Catalysed by glucose-6-phosphate 1-dehydrogenase: zwf.
* alpha-D-Glucose 6-phosphate <=> beta-D-Fructose 6-phosphate (R02740, EC 5.3.1.9). Catalysed by glucose-6-phosphate isomerase: pgi_2.
* alpha-D-Glucose 6-phosphate <=> D-Fructose 6-phosphate (R13199, EC 5.3.1.9). Catalysed by glucose-6-phosphate isomerase: pgi_2.
* D-Glucose 1-phosphate <=> D-Glucose 6-phosphate (R08639, EC 5.4.2.2). Catalysed by phosphoglucomutase: pgm.
* D-Glucose 6-phosphate <=> D-Glucose. ATP + D-Glucose <=> ADP + D-Glucose 6-phosphate (R00299, EC 2.7.1.2). Catalysed by glucokinase: nanK (MPHLCCUG_01244).
* D-Gluconic acid <=> 6-Phospho-D-gluconate. ATP + D-Gluconic acid <=> ADP + 6-Phospho-D-gluconate (R01737, EC 2.7.1.12). Catalysed by gluconokinase: gntK (MPHLCCUG_02579).
* D-Glucose 6-phosphate <=> D-Fructose 6-phosphate (R00771, EC 5.3.1.9). Catalysed by glucose-6-phosphate isomerase: pgi_2.
* D-Glucose 6-phosphate <=> 1D-myo-Inositol 3-phosphate (R07324, EC 5.5.1.4). Catalysed by myo-inositol-1-phosphate synthase: ino1 (MPHLCCUG_05180).
* 1D-myo-Inositol 3-phosphate <=> myo-Inositol. 1D-myo-Inositol 3-phosphate + H2O <=> myo-Inositol + Orthophosphate (R01187, EC 3.1.3.25). Catalysed by myo-inositol-1(or 4)-monophosphatase: suhB_1 (MPHLCCUG_01425), impA (MPHLCCUG_02806), suhB_2 (MPHLCCUG_03106).
* Starch <=> D-Glucose 1-phosphate. Starch + Orthophosphate <=> Amylose + D-Glucose 1-phosphate (R02111, EC 2.4.1.1). Catalysed by glycogen phosphorylase: MPHLCCUG_03893; 4-alpha-glucanotransferase: malQ (MPHLCCUG_02332).
* Starch <=> Maltose + Dextrin. Starch <=> Dextrin + Maltose (R02112, EC 3.2.1.1, 3.2.1.133). Catalysed by cyclomaltodextrinase / maltogenic alpha-amylase / neopullulanase: nplT (MPHLCCUG_02401); maltose alpha-D-glucosyltransferase / alpha-amylase: treS (MPHLCCUG_04956).
* Maltodextrin <=> Maltose. Maltodextrin + H2O <=> Maltose (R11262, EC 3.2.1.1, 3.2.1.133). Catalysed by cyclomaltodextrinase / maltogenic alpha-amylase / neopullulanase: nplT; maltose alpha-D-glucosyltransferase / alpha-amylase: treS.
* L-Homoserine <=> O-Succinyl-L-homoserine. Succinyl-CoA + L-Homoserine <=> CoA + O-Succinyl-L-homoserine (R01777, EC 2.3.1.46). Catalysed by homoserine O-acetyltransferase/O-succinyltransferase: metX_1 (MPHLCCUG_01102), metX_2 (MPHLCCUG_01489).
* O-Succinyl-L-homoserine <=> Succinate + L-Cystathionine. O-Succinyl-L-homoserine + L-Cysteine <=> L-Cystathionine + Succinate (R03260, EC 2.5.1.48). Catalysed by cystathionine gamma-synthase: metB (MPHLCCUG_04261).
* Succinate <=> Succinyl-CoA. ATP + Succinate + CoA <=> ADP + Orthophosphate + Succinyl-CoA (R00405, EC 6.2.1.5). Catalysed by succinyl-CoA synthetase alpha subunit: sucD (MPHLCCUG_00936); succinyl-CoA synthetase beta subunit: sucC (MPHLCCUG_00935).
* Succinate <=> Fumarate. Quinone + Succinate <=> Hydroquinone + Fumarate (R02164, EC 1.3.5.1). Catalysed by succinate dehydrogenase flavoprotein subunit: sdhA_1 (MPHLCCUG_01509), sdhA_2 (MPHLCCUG_04837); succinate dehydrogenase iron-sulfur subunit: sdhB (MPHLCCUG_01508), frdB (MPHLCCUG_04838); succinate dehydrogenase cytochrome b subunit: MPHLCCUG_01511; succinate dehydrogenase membrane anchor subunit: MPHLCCUG_01510.
* L-Threonine <=> Glycine. L-Threonine <=> Glycine + Acetaldehyde (R00751, EC 4.1.2.48). Catalysed by threonine aldolase: ltaE (MPHLCCUG_05033).
* L-Threonine <=> 2-Oxobutanoate. L-Threonine <=> 2-Oxobutanoate + Ammonia (R00996, EC 4.3.1.19). Catalysed by threonine dehydratase: tdcB, ilvA.
* gamma-Carotene <=> Chlorobactene. gamma-Carotene + 2 Acceptor <=> Chlorobactene + 2 Reduced acceptor (R07541, EC 1.3.99.39). Catalysed by carotenoid phi-ring synthase / carotenoid chi-ring synthase: pds_2 (MPHLCCUG_02043).
* Penicillin <=> Penicilloic acid. Penicillin + H2O <=> Penicilloic acid (R06363, EC 3.5.2.6). Catalysed by beta-lactamase class A: blaF (MPHLCCUG_03177).
* Fe-coproporphyrin III <=> Coproporphyrin III. Fe-coproporphyrin III + 2 H+ <=> Coproporphyrin III + Fe2+ (R11329, EC 4.99.1.9). Catalysed by protoporphyrin/coproporphyrin ferrochelatase: hemH.
* Aminofructose 6-phosphate <=> Iminoerythrose 4-phosphate. Aminofructose 6-phosphate + D-Ribose 5-phosphate <=> Iminoerythrose 4-phosphate + Sedoheptulose 7-phosphate (R06590, EC 2.2.1.1). Catalysed by transketolase: tkt.
* Cadaverine <=> 5-Aminopentanal. Cadaverine + H2O + Oxygen <=> 5-Aminopentanal + Ammonia + Hydrogen peroxide (R06740, EC 1.4.3.21). Catalysed by primary-amine oxidase: maoII.
* AMP <=> ADP. ATP + AMP <=> 2 ADP (R00127, EC 2.7.4.3). Catalysed by adenylate kinase: adk (MPHLCCUG_01352).
* IMP <=> 1-(5'-Phosphoribosyl)-5-formamido-4-imidazolecarboxamide. IMP + H2O <=> 1-(5'-Phosphoribosyl)-5-formamido-4-imidazolecarboxamide (R01127, EC 3.5.4.10). Catalysed by phosphoribosylaminoimidazolecarboxamide formyltransferase / IMP cyclohydrolase: purH (MPHLCCUG_00943).
* IMP <=> Xanthosine 5'-phosphate. IMP + NAD+ + H2O <=> Xanthosine 5'-phosphate + NADH + H+ (R01130, EC 1.1.1.205). Catalysed by IMP dehydrogenase: guaB_1 (MPHLCCUG_01451), MPHLCCUG_01452.
* Xanthosine 5'-phosphate <=> Xanthine. Xanthosine 5'-phosphate + Diphosphate <=> Xanthine + 5-Phospho-alpha-D-ribose 1-diphosphate (R02142, EC 2.4.2.8). Catalysed by hypoxanthine phosphoribosyltransferase: hpt (MPHLCCUG_00434).
* Xanthosine 5'-phosphate <=> Xanthosine. Xanthosine 5'-phosphate + H2O <=> Xanthosine + Orthophosphate (R02719, EC 3.1.3.5). Catalysed by 5'-nucleotidase: MPHLCCUG_01997; 5'-nucleotidase: nagD_1 (MPHLCCUG_02139).
* Xanthosine <=> Xanthine. Xanthosine + H2O <=> Xanthine + D-Ribose (R02143, EC 3.2.2.1). Catalysed by purine nucleosidase: rihA (MPHLCCUG_01462).
* Xanthosine <=> Xanthine. Xanthosine + Orthophosphate <=> Xanthine + alpha-D-Ribose 1-phosphate (R02297, EC 2.4.2.1). Catalysed by purine-nucleoside phosphorylase: punA (MPHLCCUG_01522).
* L-Asparagine <=> L-Aspartate. L-Asparagine + H2O <=> L-Aspartate + Ammonia (R00485, EC 3.5.1.1). Catalysed by L-asparaginase: ansA (MPHLCCUG_02845).
* Sulfate <=> Adenylyl sulfate. ATP + Sulfate <=> Diphosphate + Adenylyl sulfate (R00529, EC 2.7.7.4). Catalysed by bifunctional enzyme CysN/CysC: cysNC (MPHLCCUG_03955); sulfate adenylyltransferase subunit 2: cysD (MPHLCCUG_03956).
* L-Asparagine <=> L-Aspartate. ATP + L-Aspartate + L-Glutamine + H2O <=> AMP + Diphosphate + L-Asparagine + L-Glutamate (R00578, EC 6.3.5.4). Catalysed by asparagine synthase (glutamine-hydrolysing): asnB_1 (MPHLCCUG_02218), asnB_2 (MPHLCCUG_03333).
* Ethanol <=> Acetaldehyde. Ethanol + NADP+ <=> Acetaldehyde + NADPH + H+ (R00746, EC 1.1.1.2). Catalysed by alcohol dehydrogenase (NADP+): adhC2 (MPHLCCUG_01972).
* Ethanol <=> Acetaldehyde. Ethanol + NAD+ <=> Acetaldehyde + NADH + H+ (R00754, EC 1.1.1.1). Catalysed by S-(hydroxymethyl)glutathione dehydrogenase / alcohol dehydrogenase: MPHLCCUG_00648; acetaldehyde dehydrogenase / alcohol dehydrogenase: adhE (MPHLCCUG_00294); alcohol dehydrogenase, propanol-preferring: adhT_1 (MPHLCCUG_02385), adh (MPHLCCUG_04232), MPHLCCUG_05060.
* 5-Phosphoribosylamine <=> 5-Phospho-alpha-D-ribose 1-diphosphate. 5-Phosphoribosylamine + Diphosphate + L-Glutamate <=> L-Glutamine + 5-Phospho-alpha-D-ribose 1-diphosphate + H2O (R01072, EC 2.4.2.14). Catalysed by amidophosphoribosyltransferase: purF (MPHLCCUG_00698).
* L-Leucine <=> 4-Methyl-2-oxopentanoate. L-Leucine + 2-Oxoglutarate <=> 4-Methyl-2-oxopentanoate + L-Glutamate (R01090, EC 2.6.1.42). Catalysed by branched-chain amino acid aminotransferase: ilvE.
* Butanoyl-CoA <=> Crotonoyl-CoA. Butanoyl-CoA + FAD <=> FADH2 + Crotonoyl-CoA (R01175, EC 1.3.3.6, 1.3.8.7). Catalysed by acyl-CoA oxidase: acrC_10; acyl-CoA dehydrogenase: acrC_1 (MPHLCCUG_00072), mmgC_4 (MPHLCCUG_00952), mmgC_5 (MPHLCCUG_01757), acrC_7 (MPHLCCUG_01768), caiA (MPHLCCUG_02535), acd_3 (MPHLCCUG_02613), acdA_9 (MPHLCCUG_03034), bbsG_2 (MPHLCCUG_03425), bbsG_3 (MPHLCCUG_03762), mmgC_13 (MPHLCCUG_03771), MPHLCCUG_03776.
* alpha-D-Glucose <=> beta-D-Glucose (R01602, EC 5.1.3.3). Catalysed by aldose 1-epimerase: MPHLCCUG_04700.
* beta-D-Glucose <=> beta-D-Glucose 6-phosphate. ATP + beta-D-Glucose <=> ADP + beta-D-Glucose 6-phosphate (R01600, EC 2.7.1.2). Catalysed by glucokinase: nanK.
* beta-D-Glucose <=> beta-D-Glucose 6-phosphate. Polyphosphate + beta-D-Glucose <=> Polyphosphate + beta-D-Glucose 6-phosphate (R02187, EC 2.7.1.63). Catalysed by polyphosphate glucokinase: ppgK (MPHLCCUG_03107).
* Apo-[acyl-carrier protein] <=> Acyl-carrier protein. CoA + Apo-[acyl-carrier protein] <=> Adenosine 3',5'-bisphosphate + Acyl-carrier protein (R01625, EC 2.7.8.7). Catalysed by holo-[acyl-carrier protein] synthase: acpS_1 (MPHLCCUG_01227), acpS_2 (MPHLCCUG_03686); enterobactin synthetase component D / holo-[acyl-carrier protein] synthase: npt.
* alpha-D-Glucose <=> alpha-D-Glucose 6-phosphate. ATP + alpha-D-Glucose <=> ADP + alpha-D-Glucose 6-phosphate (R01786, EC 2.7.1.2). Catalysed by glucokinase: nanK.
* (S)-3-Hydroxybutanoyl-CoA <=> Acetoacetyl-CoA. (S)-3-Hydroxybutanoyl-CoA + NAD+ <=> Acetoacetyl-CoA + NADH + H+ (R01975, EC 1.1.1.35). Catalysed by 3-hydroxyacyl-CoA dehydrogenase / enoyl-CoA hydratase / 3-hydroxybutyryl-CoA epimerase: fadJ (MPHLCCUG_00772).
* alpha-D-Glucose <=> alpha-D-Glucose 6-phosphate. Polyphosphate + alpha-D-Glucose <=> Polyphosphate + alpha-D-Glucose 6-phosphate (R02189, EC 2.7.1.63). Catalysed by polyphosphate glucokinase: ppgK.
* N-Acetylornithine <=> N-Acetyl-L-glutamate 5-semialdehyde. N-Acetylornithine + 2-Oxoglutarate <=> N-Acetyl-L-glutamate 5-semialdehyde + L-Glutamate (R02283, EC 2.6.1.11). Catalysed by acetylornithine/N-succinyldiaminopimelate aminotransferase: argD (MPHLCCUG_02243).
* Long-chain acyl-CoA <=> Long-chain alcohol. Long-chain acyl-CoA + 2 NADPH + 2 H+ <=> Long-chain alcohol + 2 NADP+ + CoA (R10104, EC 1.2.1.84). Catalysed by alcohol-forming fatty acyl-CoA reductase: acr1_1 (MPHLCCUG_01463).
* Long-chain alcohol <=> Wax ester. Long-chain acyl-CoA + Long-chain alcohol <=> CoA + Wax ester (R13459, EC 2.3.1.75). Catalysed by wax synthase / diacylglycerol O-acyltransferase: MPHLCCUG_01056, tgs3, MPHLCCUG_03362, MPHLCCUG_03649, MPHLCCUG_03791, tgs1, MPHLCCUG_04885, tgs2.
* (R,R)-Butane-2,3-diol <=> (R)-Acetoin. (R,R)-Butane-2,3-diol + NAD+ <=> (R)-Acetoin + NADH + H+ (R02946, EC 1.1.1.4). Catalysed by meso-butanediol dehydrogenase / (S,S)-butanediol dehydrogenase / diacetyl reductase: fabG_2.
* (S)-3-Hydroxybutanoyl-CoA <=> Crotonoyl-CoA. (S)-3-Hydroxybutanoyl-CoA <=> Crotonoyl-CoA + H2O (R03026, EC 4.2.1.17). Catalysed by enoyl-CoA hydratase: MPHLCCUG_01989, echA8_11 (MPHLCCUG_02875), MPHLCCUG_03658, echA8_17 (MPHLCCUG_04271); 3-hydroxyacyl-CoA dehydrogenase / enoyl-CoA hydratase / 3-hydroxybutyryl-CoA epimerase: fadJ.
* (S)-2-Methylbutanoyl-CoA <=> 2-Methylbut-2-enoyl-CoA. (S)-2-Methylbutanoyl-CoA + Acceptor <=> 2-Methylbut-2-enoyl-CoA + Reduced acceptor (R03172, EC 1.3.8.5, 1.3.8.7). Catalysed by acyl-CoA dehydrogenase: acrC_1, mmgC_4, mmgC_5, acrC_7, caiA, acd_3, acdA_9, bbsG_2, bbsG_3, mmgC_13, MPHLCCUG_03776; short-chain 2-methylacyl-CoA dehydrogenase: acdA_10 (MPHLCCUG_03665).
* Links (S)-2-Methylbutanoyl-CoA and CoA. (S)-2-Methylbutanoyl-CoA + Enzyme N6-(dihydrolipoyl)lysine <=> CoA + [Dihydrolipoyllysine-residue (2-methylpropanoyl)transferase] S-(2-methylbutanoyl)dihydrolipoyllysine (R03174, EC 2.3.1.168). Catalysed by 2-oxoisovalerate dehydrogenase E2 component (dihydrolipoyl transacylase): bkdC (MPHLCCUG_03660).
* (S,S)-Butane-2,3-diol <=> (S)-Acetoin. (S,S)-Butane-2,3-diol + NAD+ <=> (S)-Acetoin + NADH + H+ (R03707, EC 1.1.1.76). Catalysed by meso-butanediol dehydrogenase / (S,S)-butanediol dehydrogenase / diacetyl reductase: fabG_2; meso-butanediol dehydrogenase / (S,S)-butanediol dehydrogenase / diacetyl reductase: fabG_12.
* 5-Phosphoribosylamine <=> 5'-Phosphoribosylglycinamide. ATP + 5-Phosphoribosylamine + Glycine <=> ADP + Orthophosphate + 5'-Phosphoribosylglycinamide (R04144, EC 6.3.4.13). Catalysed by phosphoribosylamine---glycine ligase: purD (MPHLCCUG_00666).
* 5'-Phosphoribosylglycinamide <=> 5'-Phosphoribosyl-N-formylglycinamide. 10-Formyltetrahydrofolate + 5'-Phosphoribosylglycinamide <=> Tetrahydrofolate + 5'-Phosphoribosyl-N-formylglycinamide (R04325, EC 2.1.2.2). Catalysed by phosphoribosylglycinamide formyltransferase 1: purN (MPHLCCUG_00942).
* 5'-Phosphoribosyl-N-formylglycinamide <=> 2-(Formamido)-N1-(5'-phosphoribosyl)acetamidine. ATP + 5'-Phosphoribosyl-N-formylglycinamide + L-Glutamine + H2O <=> ADP + Orthophosphate + 2-(Formamido)-N1-(5'-phosphoribosyl)acetamidine + L-Glutamate (R04463, EC 6.3.5.3). Catalysed by phosphoribosylformylglycinamidine synthase subunit PurS: MPHLCCUG_00684; phosphoribosylformylglycinamidine synthase subunit PurQ / glutaminase: purQ; phosphoribosylformylglycinamidine synthase subunit PurL: purL (MPHLCCUG_00693).
* 2-(Formamido)-N1-(5'-phosphoribosyl)acetamidine <=> Aminoimidazole ribotide. ATP + 2-(Formamido)-N1-(5'-phosphoribosyl)acetamidine <=> ADP + Orthophosphate + Aminoimidazole ribotide (R04208, EC 6.3.3.1). Catalysed by phosphoribosylformylglycinamidine cyclo-ligase: purM (MPHLCCUG_00702).
* Aminoimidazole ribotide <=> 5-Carboxyamino-1-(5-phospho-D-ribosyl)imidazole. ATP + Aminoimidazole ribotide + HCO3- <=> ADP + Orthophosphate + 5-Carboxyamino-1-(5-phospho-D-ribosyl)imidazole (R07404, EC 6.3.4.18). Catalysed by 5-(carboxyamino)imidazole ribonucleotide synthase: purK (MPHLCCUG_01616).
* 5-Carboxyamino-1-(5-phospho-D-ribosyl)imidazole <=> 1-(5-Phospho-D-ribosyl)-5-amino-4-imidazolecarboxylate (R07405, EC 5.4.99.18). Catalysed by 5-(carboxyamino)imidazole ribonucleotide mutase: purE (MPHLCCUG_01617).
* 1-(5-Phospho-D-ribosyl)-5-amino-4-imidazolecarboxylate <=> 1-(5'-Phosphoribosyl)-5-amino-4-(N-succinocarboxamide)-imidazole. ATP + 1-(5-Phospho-D-ribosyl)-5-amino-4-imidazolecarboxylate + L-Aspartate <=> ADP + Orthophosphate + 1-(5'-Phosphoribosyl)-5-amino-4-(N-succinocarboxamide)-imidazole (R04591, EC 6.3.2.6). Catalysed by phosphoribosylaminoimidazole-succinocarboxamide synthase: purC (MPHLCCUG_00675).
* 1-(5'-Phosphoribosyl)-5-amino-4-(N-succinocarboxamide)-imidazole <=> 1-(5'-Phosphoribosyl)-5-amino-4-imidazolecarboxamide. 1-(5'-Phosphoribosyl)-5-amino-4-(N-succinocarboxamide)-imidazole <=> Fumarate + 1-(5'-Phosphoribosyl)-5-amino-4-imidazolecarboxamide (R04559, EC 4.3.2.2). Catalysed by adenylosuccinate lyase: purB (MPHLCCUG_00671).
* 1-(5'-Phosphoribosyl)-5-amino-4-imidazolecarboxamide <=> 1-(5'-Phosphoribosyl)-5-formamido-4-imidazolecarboxamide. 10-Formyltetrahydrofolate + 1-(5'-Phosphoribosyl)-5-amino-4-imidazolecarboxamide <=> Tetrahydrofolate + 1-(5'-Phosphoribosyl)-5-formamido-4-imidazolecarboxamide (R04560, EC 2.1.2.3). Catalysed by phosphoribosylaminoimidazolecarboxamide formyltransferase / IMP cyclohydrolase: purH.
* 5'-Phosphoribosylglycinamide <=> 5'-Phosphoribosyl-N-formylglycinamide. Formate + ATP + 5'-Phosphoribosylglycinamide <=> ADP + Orthophosphate + 5'-Phosphoribosyl-N-formylglycinamide (R06974, EC 6.3.1.21). Catalysed by phosphoribosylglycinamide formyltransferase 2: purT (MPHLCCUG_04660).
* (2S,3S)-3-Hydroxy-2-methylbutanoyl-CoA <=> 2-Methylacetoacetyl-CoA. (2S,3S)-3-Hydroxy-2-methylbutanoyl-CoA + NAD+ <=> 2-Methylacetoacetyl-CoA + NADH + H+ (R04203, EC 1.1.1.35). Catalysed by 3-hydroxyacyl-CoA dehydrogenase / enoyl-CoA hydratase / 3-hydroxybutyryl-CoA epimerase: fadJ.
* (2S,3S)-3-Hydroxy-2-methylbutanoyl-CoA <=> 2-Methylbut-2-enoyl-CoA. (2S,3S)-3-Hydroxy-2-methylbutanoyl-CoA <=> 2-Methylbut-2-enoyl-CoA + H2O (R04204, EC 4.2.1.17). Catalysed by enoyl-CoA hydratase: MPHLCCUG_01989, echA8_11, MPHLCCUG_03658, echA8_17; 3-hydroxyacyl-CoA dehydrogenase / enoyl-CoA hydratase / 3-hydroxybutyryl-CoA epimerase: fadJ.
* 2-Octaprenyl-6-methoxy-1,4-benzoquinone <=> 2-Octaprenyl-3-methyl-6-methoxy-1,4-benzoquinone. 2-Octaprenyl-6-methoxy-1,4-benzoquinone + S-Adenosyl-L-methionine <=> 2-Octaprenyl-3-methyl-6-methoxy-1,4-benzoquinone + S-Adenosyl-L-homocysteine (R04990). Catalysed by demethylmenaquinone methyltransferase / 2-methoxy-6-polyprenyl-1,4-benzoquinol methylase: ubiE_1.
* dTDP-6-deoxy-beta-L-talose <=> dTDP-L-rhamnose (R10279, EC 5.1.3.25). Catalysed by dTDP-L-rhamnose 4-epimerase: wbiB (MPHLCCUG_04450).
* meso-2,3-Butanediol <=> (R)-Acetoin. meso-2,3-Butanediol + NAD+ <=> (R)-Acetoin + NADH + H+ (R10505, EC 1.1.1.-). Catalysed by meso-butanediol dehydrogenase / (S,S)-butanediol dehydrogenase / diacetyl reductase: fabG_2; meso-butanediol dehydrogenase / (S,S)-butanediol dehydrogenase / diacetyl reductase: fabG_12.
* Very-long-chain acyl-CoA <=> Very-long-chain alpha-carboxyacyl-CoA. ATP + Very-long-chain acyl-CoA + HCO3- <=> ADP + Orthophosphate + Very-long-chain alpha-carboxyacyl-CoA (R13256, EC 6.4.1.-). Catalysed by acetyl-CoA/propionyl-CoA/long-chain acyl-CoA carboxylase, biotin carboxylase, biotin carboxyl carrier protein: accA1_2; long-chain acyl-CoA carboxylase carboxyl transferase subunit: accD5_1 (MPHLCCUG_00208); propionyl-CoA/long-chain acyl-CoA carboxylase carboxyl transferase subunit: accD5_3; acyl-CoA carboxylase epsilon subunit: MPHLCCUG_01591.
* Links Long-chain (3R)-3-hydroxyacyl-[acyl-carrier protein] and Long-chain trans-2-enoyl-[acyl-carrier protein]. Long-chain (3R)-3-hydroxyacyl-[acyl-carrier protein] <=> Long-chain trans-2-enoyl-[acyl-carrier protein] + H2O (R13260, EC 4.2.1.-). Catalysed by meromycolic acid (3R)-3-hydroxyacyl-[acyl-carrier protein] dehydratase HadB: MPHLCCUG_01194.
* Links Very-long-chain (3R)-3-hydroxyacyl-[acyl-carrier protein] and Very-long-chain 3-oxoacyl-[acyl-carrier protein]. Very-long-chain (3R)-3-hydroxyacyl-[acyl-carrier protein] + NADP+ <=> Very-long-chain 3-oxoacyl-[acyl-carrier protein] + NADPH + H+ (R13263, EC 1.1.1.-). Catalysed by meromycolic acid 3-oxoacyl-[acyl-carrier protein] reductase: fabG1.
* Links Very-long-chain (3R)-3-hydroxyacyl-[acyl-carrier protein] and Very-long-chain trans-2-enoyl-[acyl-carrier protein]. Very-long-chain (3R)-3-hydroxyacyl-[acyl-carrier protein] <=> Very-long-chain trans-2-enoyl-[acyl-carrier protein] + H2O (R13264, EC 4.2.1.-). Catalysed by meromycolic acid (3R)-3-hydroxyacyl-[acyl-carrier protein] dehydratase HadB: MPHLCCUG_01194.
* Links Very-long-chain acyl-[acyl-carrier protein] and Very-long-chain trans-2-enoyl-[acyl-carrier protein]. Very-long-chain acyl-[acyl-carrier protein] + NAD+ <=> Very-long-chain trans-2-enoyl-[acyl-carrier protein] + NADH + H+ (R13265, EC 1.3.1.118). Catalysed by meromycolic acid enoyl-[acyl-carrier protein] reductase: inhA_1.
* Trehalose mycolic-beta-ketoester <=> Trehalose monomycolate. Trehalose monomycolate + NADP+ <=> Trehalose mycolic-beta-ketoester + NADPH + H+ (R13276). Catalysed by mycolic acid reductase: ydfG_1 (MPHLCCUG_03674).
* Trehalose monomycolate <=> Trehalose dimycolate + alpha,alpha-Trehalose. 2 Trehalose monomycolate <=> alpha,alpha-Trehalose + Trehalose dimycolate (R13277, EC 2.3.1.122). Catalysed by diacylglycerol O-acyltransferase / trehalose O-mycolyltransferase / mycolyltransferase Ag85: fbpC_1, fbpB_1, fbpB_2, fbpC_3, fbpB_3.
* UDP-glucose <=> D-Glucose 1-phosphate. UTP + D-Glucose 1-phosphate <=> Diphosphate + UDP-glucose (R00289, EC 2.7.7.9). Catalysed by UTP--glucose-1-phosphate uridylyltransferase: gtaB (MPHLCCUG_00965).
* UDP-glucose <=> Amylose. UDP-glucose + Amylose <=> UDP + Amylose (R00292, EC 2.4.1.11). Catalysed by glycogen synthase: MPHLCCUG_02007.
* D-Fructose <=> D-Fructose 6-phosphate. ATP + D-Fructose <=> ADP + D-Fructose 6-phosphate (R00760, EC 2.7.1.4). Catalysed by fructokinase: kdgK (MPHLCCUG_00883).
* Sucrose <=> D-Fructose. Sucrose + H2O <=> D-Fructose + D-Glucose (R00801, EC 3.2.1.20). Catalysed by alpha-glucosidase: treA (MPHLCCUG_03640).
* UDP-glucose <=> alpha,alpha'-Trehalose 6-phosphate. UDP-glucose + alpha-D-Glucose 6-phosphate <=> UDP + alpha,alpha'-Trehalose 6-phosphate (R02737, EC 2.4.1.15). Catalysed by trehalose 6-phosphate synthase: otsA (MPHLCCUG_00614).
* alpha,alpha'-Trehalose 6-phosphate <=> alpha,alpha-Trehalose. alpha,alpha'-Trehalose 6-phosphate + H2O <=> alpha,alpha-Trehalose + Orthophosphate (R02778, EC 3.1.3.12). Catalysed by trehalose 6-phosphate phosphatase: otsB (MPHLCCUG_00485).
* (S)-3-Methyl-2-oxopentanoic acid + Enzyme N6-(lipoyl)lysine <=> [Dihydrolipoyllysine-residue (2-methylpropanoyl)transferase] S-(2-methylbutanoyl)dihydrolipoyllysine + CO2 (R04225, EC 1.2.4.4). Catalysed by 2-oxoisovalerate dehydrogenase E1 component subunit alpha: bkdA (MPHLCCUG_03662); 2-oxoisovalerate dehydrogenase E1 component subunit beta: bkdB (MPHLCCUG_03661).
* Prephytoene diphosphate <=> all-trans-Phytoene + Diphosphate (R07270, EC 2.5.1.32). Catalysed by 15-cis-phytoene synthase: crtB.
* Enzyme N6-(dihydrolipoyl)lysine + NAD+ <=> Enzyme N6-(lipoyl)lysine + NADH + H+ (R07618, EC 1.8.1.4). Catalysed by dihydrolipoyl dehydrogenase: lpdC.
* Long-chain acyl-[acyl-carrier protein] + NAD+ <=> Long-chain trans-2-enoyl-[acyl-carrier protein] + NADH + H+ (R13261, EC 1.3.1.118). Catalysed by meromycolic acid enoyl-[acyl-carrier protein] reductase: inhA_1.

Other genes on the map:
* MPHLCCUG_04747: N-carbamoyl-D-amino acid hydrolase [K12251; EC 3.5.1.53]
* ppsA_1 (MPHLCCUG_00207): polyketide synthase 13 [K12437]

This pathway is Biosynthesis of secondary metabolites - Mycolicibacterium phlei.
KEGG pathway mphl01110

Modules complete in this genome:
* Valine/isoleucine biosynthesis, pyruvate => valine / 2-oxobutanoate => isoleucine (M00019)
* Shikimate pathway, phosphoenolpyruvate + erythrose-4P => chorismate (M00022)
* C10-C20 isoprenoid biosynthesis, bacteria (M00364)
* Histidine biosynthesis, PRPP => histidine (M00026)
* Glyoxylate cycle (M00012)
* Pantothenate biosynthesis, valine/L-aspartate => pantothenate (M00119)
* Threonine biosynthesis, aspartate => homoserine => threonine (M00018)
* C5 isoprenoid biosynthesis, non-mevalonate pathway (M00096)
* Lycopene biosynthesis, geranylgeranyl-PP => lycopene (M00097)
* Leucine biosynthesis, 2-oxoisovalerate => 2-oxoisocaproate (M00432)
* Siroheme biosynthesis, glutamyl-tRNA => siroheme (M00846)
* dTDP-L-Rha biosynthesis, Glc-1P => dTDP-L-Rha (M00793)
* Ergothioneine biosynthesis, bacteria, histidine => ergothioneine (M01062)
* Ornithine-ammonia cycle (M00978)
